Pentose and glucuronate interconversions in Streptococcus parasanguinis F0405
Subsystem of AGORA2 Streptococcus parasanguinis F0405, a genome-scale metabolic model of Streptococcus parasanguinis F0405, version 2.01. It holds 11 reactions and 14 genes.

reaction | equation | compartment | EC | gene rule | PMID
L-arabinitol:NADP oxidoreductase | L-arabinitol + NADP+ <=> L-arabinose + H+ + NADPH | cytosol | 1.1.1.21 | HMPREF9626_RS06545 | -
L-arabinose isomerase | L-arabinose <=> L-Ribulose | cytosol | 5.3.1.4 | WP_003005297.1 or HMPREF9626_RS09040 | -
D ribose aldose ketose isomerase | D-ribose <=> D-ribulose | cytosol | - | WP_003003686.1 or HMPREF9626_RS02110 | -
GDP-L-galactose phosphorylase | phosphate + GDP-L-galactose <=> D-galactopyranose 1-phosphate + GDP + H+ | cytosol | - | WP_037615379.1 | -
D-Galactono-1,4-lactone hydroxyacylhydrolase | gamma-D-Galactonolactone + H2O <=> D-Galactonate + H+ | cytosol | - | WP_003002186.1 | -
ATP:D-galacturonate 1-phosphotransferase | ATP + D-Galacturonate <=> ADP + D-Galacturonate 1-phosphate | cytosol | - | WP_003002524.1 | -
ATP:D-ribulose-5-phosphate 1-phosphotransferase | ATP + D-ribulose 5-phosphate(2-) <=> ADP + H+ + D-Ribulose 1,5-bisphosphate | cytosol | 2.7.1.19 | HMPREF9626_RS01750 | -
L-ribulose-5-phosphate 3-epimerase | L-Ribulose 5-phosphate <=> L-Xylulose 5-phosphate | cytosol | 5.1.3.22, 5.-.-.- | 905067.3.994_38.peg | -
Rhamnulose-1-phosphate aldolase (xylulose-1-phosphate) | L-Xylulose 1-phosphate => Dihydroxyacetone phosphate + glycolaldehyde | cytosol | 4.1.2.19 | HMPREF9626_RS08910 | -
UDP galactose:undecaprenyl-phosphate galactose phosphotransferase | Undecaprenyl phosphate + UDP-D-galactose(2-) <=> alpha-D-Galactosyl-diphosphoundecaprenol + UMP | cytosol | - | HMPREF9626_RS01595 | -
xylose isomerase | aldehydo-D-xylose <=> D-xylulose | cytosol | 5.3.1.5 | HMPREF9626_RS01810 or WP_003002120.1 | -